AGORA2 Bacteroides fragilis CL05T12C13: Inositol phosphate metabolism
Organism: Bacteroides fragilis CL05T12C13
9 reactions and 8 genes.

reaction | equation | compartment | EC | gene rule | PMID
D-2,3-Dikety 4-deoxy-epi-inisitol dehydratase | D-2,3-Diketo 4-deoxy-epi-inositol + H2O => 5-Deoxy glucuronic acid + H+ | cytosol | 3.7.1.22 | HMPREF1080_RS06730 | -
1-Phosphatidyl-1D-Myo-Inositol-3, 4-Bisphosphate 4-Phosphohydrolase | H2O + 1-phosphatidyl-1D-myo-inositol 3,4-bisphosphate(5-) => 1-phosphatidyl-1D-myo-inositol 3-phosphate(3-) + phosphate | cytosol | 3.1.3.66 | HMPREF1080_RS13580 | -
Inositol-1, 4, 5-Trisphosphate 3-Kinase | ATP + 1D-myo-inositol 1,4,5-trisphosphate(6-) => ADP + H+ + 1D-myo-inositol 1,3,4,5-tetrakisphosphate(8-) | cytosol | - | WP_005802691.1 or HMPREF1080_RS08800 | -
Myo-Inositol 1-Phosphatase | H2O + 1D-myo-inositol 1-phosphate(2-) => myo-inositol + phosphate | cytosol | 3.1.3.25 | HMPREF1080_RS04085 | -
Inositol-3, 4-Bisphosphate 4-Phosphatase | H2O + 1D-myo-Inositol 3,4-bisphosphate => 1D-myo-inositol 3-phosphate(2-) + phosphate | cytosol | 3.1.3.66 | HMPREF1080_RS13580 | -
Myo-Inositol 3-Phosphatase | H2O + 1D-myo-inositol 3-phosphate(2-) => myo-inositol + phosphate | cytosol | 3.1.3.25 | HMPREF1080_RS04085 | -
Myo-Inositol 4-Phosphatase | H2O + 1D-myo-inositol 4-phosphate(2-) => myo-inositol + phosphate | cytosol | 3.1.3.25 | HMPREF1080_RS04085 | -
myo-Inositol-hexakisphosphate 6-phosphohydrolase | H2O + myo-inositol hexakisphosphate(12-) <=> myo-inositol 1,3,4,5,6-pentakisphosphate(10-) + phosphate | cytosol | - | WP_005793930.1 or HMPREF1080_RS06180 | -
ATP:1-phosphatidyl-1D-myo-inositol-4-phosphate 5-phosphotransferase | ATP + 1-phosphatidyl-1D-myo-inositol 4-phosphate(3-) <=> ADP + H+ + phosphatidylinositol 4,5-bisphosphate | cytosol | - | WP_005783866.1 | -